Alternate Carbon and Nitrogen source, Amines and Polyamines Metabolism in an organism or community that the file does not name
Subsystem of GCF_001425485 (apachecolab/GEM-Generation-Pipeline), a genome-scale metabolic model of an organism or community that the file does not name. It holds 24 reactions and 21 genes.
The model file names no subsystems; reactions are grouped by the subsystem or pathway that their identifiers have in BiGG, VMH, KEGG or MetaCyc, so a group may be only a fragment of its pathway.

- Betaine aldehyde + H2O + Nicotinamide adenine dinucleotide phosphate => Glycine betaine + 2 H+ + Nicotinamide adenine dinucleotide phosphate - reduced in the cytosol. Betaine-aldehyde dehydrogenase (EC 1.2.1.8), encoded by WP_056688508.1.
- Glycine betaine + H2O + O2 => N,N-Dimethylglycine + Formaldehyde + Hydrogen peroxide in the cytosol. Glycine betaine demethylase, encoded by WP_056694718.1.
- N,N-Dimethylglycine + H2O + Nicotinamide adenine dinucleotide <=> Formaldehyde + H+ + Nicotinamide adenine dinucleotide - reduced + Sarcosine in the cytosol. Dimethylglycine dehydrogenase, encoded by WP_056698925.1 and WP_056698930.1.
- O2 + Sarcosine + 5,6,7,8-Tetrahydrofolate => Glycine + Hydrogen peroxide + 5,10-Methylenetetrahydrofolate in the cytosol. Sarcosine oxidase  tetrahydrofolate dependent, encoded by WP_056696051.1 and WP_056696052.1 and WP_082537309.1 and WP_082537310.1.
- Choline sulfate + H2O => Choline + H+ + Sulfate in the cytosol. CHOLINE-SULFATASE-RXN (EC 3.1.6.6), encoded by WP_082537339.1.
- L-Carnitine + Nicotinamide adenine dinucleotide => 3 dehydrocarnitine + H+ + Nicotinamide adenine dinucleotide - reduced in the cytosol. Carnitine 3 dehydrogenase, encoded by WP_156382069.1.
- 3 dehydrocarnitine + Succinyl-CoA => 3 dehydrocarnitine coenzyme A + Succinate in the cytosol. 3 oxoacid CoA transferase  Succinyl CoA dehydrocarnitine, no gene assigned.
- Coenzyme A + 3 dehydrocarnitine coenzyme A <=> Acetyl-CoA + Glycine betaine coenzyme A in the cytosol. Glycine betaine CoA C acetyltransferase, encoded by WP_056688060.1 or WP_056694274.1.
- Glycine betaine coenzyme A + H2O => Coenzyme A + Glycine betaine + H+ in the cytosol. Glycine betaine CoA thioesterase, encoded by WP_056690179.1.
- Creatinine + H2O + H+ => N Methylhydantoin + Ammonium in the cytosol. Creatinine iminohydrolase, no gene assigned.
- ATP + 2 H2O + N Methylhydantoin => N Carbamoylsarcosine + ADP + 2 H+ + Phosphate in the cytosol. N methylhydantoinase  ATP hydrolysing, encoded by WP_056692824.1 and WP_056692827.1.
- N Carbamoylsarcosine + H2O + 2 H+ => CO2 + Ammonium + Sarcosine in the cytosol. N carbamoylsarcosine amidohydrolase, encoded by WP_056697045.1.
- Putrescine + Pyruvate => 4-Aminobutanal + L-Alanine in the cytosol. Putrescine Transaminase  pyruvate, encoded by WP_056689892.1.
- Gamma glutamyl gamma delta Aminovalerate acid + H2O => 5-Aminopentanoate + L-Glutamate in the cytosol. Gamma glutamyl delta amino valeric acid hydrolase, encoded by WP_056696036.1.
- 1,5-Diaminopentane + ATP + L-Glutamate => ADP + Gamma glutamyl cadaverine synthase + H+ + Phosphate in the cytosol. Gamma glutamyl cadaverine synthase, encoded by WP_056694971.1.
- Gamma glutamyl cadaverine synthase + H2O + O2 => Gamma glutamyl delta Aminopentanal + Hydrogen peroxide + Ammonium in the cytosol. Gamma glutamyl cadaverine oxidase, encoded by WP_056694509.1.
- Gamma glutamyl delta Aminopentanal + H2O + Nicotinamide adenine dinucleotide <=> Gamma glutamyl gamma delta Aminovalerate acid + 2 H+ + Nicotinamide adenine dinucleotide - reduced in the cytosol. Gamma glutamyl delta aminovalerate dehydrogenase, encoded by WP_056699512.1.
- 1 3 Diaminopropane + ATP + L-Glutamate => ADP + Gamma glutamyl diaminopropane + H+ + Phosphate in the cytosol. Gamma glutamyl diaminopropane synthase, encoded by WP_056694971.1.
- Gamma glutamyl diaminopropane + H2O + O2 => Gamma glutamyl beta Aminopropion aldehyde + Hydrogen peroxide + Ammonium in the cytosol. Gamma glutamyl diaminopropane oxidase, no gene assigned.
- Gamma glutamyl beta Aminopropion aldehyde + H2O + Nicotinamide adenine dinucleotide <=> Gamma glutamyl gamma beta Aminopropionate + 2 H+ + Nicotinamide adenine dinucleotide - reduced in the cytosol. Gamma glutamyl beta aminopropionate dehydrogenase, encoded by WP_056699512.1.
- Gamma glutamyl gamma beta Aminopropionate + H2O => Beta-Alanine + L-Glutamate in the cytosol. Gamma glutamyl beta aminopropionic acid hydrolase, encoded by WP_056696036.1.
- ATP + L-Glutamate + Spermidine => ADP + Gamma glutamyl spermidine + H+ + Phosphate in the cytosol. Gamma glutamyl spermidine synthase, encoded by WP_056694971.1.
- Gamma glutamyl spermidine + H2O + O2 => 1 3 Diaminopropane + Gamma-glutamyl-gamma-butyraldehyde + Hydrogen peroxide in the cytosol. Gamma glutamyl spermidine oxidase, encoded by WP_056694509.1.
- Gamma-glutamyl-gamma-butyraldehyde + H2O + Nicotinamide adenine dinucleotide <=> Gamma-glutamyl-gamma aminobutyric acid + 2 H+ + Nicotinamide adenine dinucleotide - reduced in the cytosol. Gamma glutamyl gamma aminobutyric acid dehydrogenase, encoded by WP_056699512.1.

Genes: WP_056688508.1, WP_056697045.1, WP_082537339.1, WP_156382069.1, WP_056698925.1, WP_056698930.1, WP_056694718.1, WP_056696036.1, WP_056699512.1, WP_056694509.1, WP_056694971.1, WP_056688060.1, WP_056694274.1, WP_056690179.1, WP_056692824.1, WP_056692827.1, WP_056689892.1, WP_056696051.1, WP_056696052.1, WP_082537309.1, WP_082537310.1